One subsystem of GCF_964248195.1 (pascalaldo/bigg_models_data), a genome-scale metabolic model of an organism or community that the file does not name: 12 reactions and 20 genes.
The model file names no subsystems; reactions are grouped by the subsystem or pathway that their identifiers have in BiGG, VMH, KEGG or MetaCyc, so a group may be only a fragment of its pathway.

reaction | equation | compartment | EC | gene rule | PMID
L-arginine transport via ABC system | L-Arginine [extracellular space] + ATP [cytosol] + H2O [cytosol] -> ADP [cytosol] + L-Arginine [cytosol] + H+ [cytosol] + Phosphate [cytosol] | several | 3.6.3.21 | CLOINNGCF_964248195_08370 or CLOINNGCF_964248195_08375 or CLOINNGCF_964248195_18080 or (CLOINNGCF_964248195_09305 and CLOINNGCF_964248195_09310 and CLOINNGCF_964248195_09315) | -
L-asparagine transport via ABC system | L-Asparagine [extracellular space] + ATP [cytosol] + H2O [cytosol] -> ADP [cytosol] + L-Asparagine [cytosol] + H+ [cytosol] + Phosphate [cytosol] | several | - | CLOINNGCF_964248195_08370 or CLOINNGCF_964248195_08375 or CLOINNGCF_964248195_18080 | -
Glycine transport via ABC system | ATP [cytosol] + Glycine [extracellular space] + H2O [cytosol] -> ADP [cytosol] + Glycine [cytosol] + H+ [cytosol] + Phosphate [cytosol] | several | - | CLOINNGCF_964248195_08370 or CLOINNGCF_964248195_08375 or CLOINNGCF_964248195_18080 | -
L-lysine transport via ABC system | ATP [cytosol] + H2O [cytosol] + L-Lysine [extracellular space] -> ADP [cytosol] + H+ [cytosol] + L-Lysine [cytosol] + Phosphate [cytosol] | several | 3.6.3.21 | CLOINNGCF_964248195_08370 or CLOINNGCF_964248195_08375 or CLOINNGCF_964248195_18080 | -
NAabc | ATP [cytosol] + H2O [cytosol] + Sodium [extracellular space] -> ADP [cytosol] + H+ [cytosol] + Sodium [cytosol] + Phosphate [cytosol] | several | - | CLOINNGCF_964248195_12900 or CLOINNGCF_964248195_19455 | -
NO3abc | ATP [cytosol] + H2O [cytosol] + Nitrate [extracellular space] -> ADP [cytosol] + H+ [cytosol] + Nitrate [cytosol] + Phosphate [cytosol] | several | - | CLOINNGCF_964248195_09145 or CLOINNGCF_964248195_21110 or (CLOINNGCF_964248195_11590 and CLOINNGCF_964248195_11595 and CLOINNGCF_964248195_11600) | -
PHEabc | ATP [cytosol] + H2O [cytosol] + L-Phenylalanine [extracellular space] -> ADP [cytosol] + H+ [cytosol] + L-Phenylalanine [cytosol] + Phosphate [cytosol] | several | - | CLOINNGCF_964248195_08370 or CLOINNGCF_964248195_08375 or CLOINNGCF_964248195_18080 | -
PPATabc | ATP [cytosol] + H2O [cytosol] + Phosphonate [extracellular space] -> ADP [cytosol] + H+ [cytosol] + Phosphate [cytosol] + Phosphonate [cytosol] | several | - | CLOINNGCF_964248195_03655 or CLOINNGCF_964248195_03670 | -
L-serine transport via ABC system | ATP [cytosol] + H2O [cytosol] + L-Serine [extracellular space] -> ADP [cytosol] + H+ [cytosol] + Phosphate [cytosol] + L-Serine [cytosol] | several | - | CLOINNGCF_964248195_08370 or CLOINNGCF_964248195_08375 or CLOINNGCF_964248195_18080 | -
L-threonine transport via ABC system | ATP [cytosol] + H2O [cytosol] + L-Threonine [extracellular space] -> ADP [cytosol] + H+ [cytosol] + Phosphate [cytosol] + L-Threonine [cytosol] | several | - | CLOINNGCF_964248195_08370 or CLOINNGCF_964248195_08375 or CLOINNGCF_964248195_18080 or (CLOINNGCF_964248195_15565 and CLOINNGCF_964248195_15570 and CLOINNGCF_964248195_15575 and CLOINNGCF_964248195_15580 and CLOINNGCF_964248195_15585) | -
TRPabc | ATP [cytosol] + H2O [cytosol] + L-Tryptophan [extracellular space] -> ADP [cytosol] + H+ [cytosol] + Phosphate [cytosol] + L-Tryptophan [cytosol] | several | - | CLOINNGCF_964248195_08370 or CLOINNGCF_964248195_08375 or CLOINNGCF_964248195_18080 | -
TYRabc | ATP [cytosol] + H2O [cytosol] + L-Tyrosine [extracellular space] -> ADP [cytosol] + H+ [cytosol] + Phosphate [cytosol] + L-Tyrosine [cytosol] | several | - | CLOINNGCF_964248195_08370 or CLOINNGCF_964248195_08375 or CLOINNGCF_964248195_18080 | -

Subsystem: ATP-driven transport